# Metabolic pathways - Bacillus amyloliquefaciens TA208 (part 3 of 7)
KEGG pathway baz01100
Organism: Bacillus amyloliquefaciens TA208 (Prokaryotes > Bacteria > Bacilli > Bacillus)
Projected from a reference pathway through KEGG orthologs, so not all of it need apply to this organism.

[Bacilysin biosynthesis, prephenate => bacilysin (module M00787, complete in this genome)]
3) 3-[(1E,4R)-4-Hydroxycyclohex-2-en-1-ylidene]-2-oxopropanoate <=> (3E)-3-[(1R,5R,6S)-5-Hydroxy-7-oxabicyclo[4.1.0]heptan-2-ylidene]-2-oxopropanoate. Reaction R11066. No gene is listed for this step.
4) (3E)-3-[(1R,5R,6S)-5-Hydroxy-7-oxabicyclo[4.1.0]heptan-2-ylidene]-2-oxopropanoate <=> 3-[(1R,2S,5R,6S)-5-Hydroxy-7-oxabicyclo[4.1.0]heptan-2-yl]-2-oxopropanoate. (3E)-3-[(1R,5R,6S)-5-Hydroxy-7-oxabicyclo[4.1.0]heptan-2-ylidene]-2-oxopropanoate + NADH + H+ <=> 3-[(1R,2S,5R,6S)-5-Hydroxy-7-oxabicyclo[4.1.0]heptan-2-yl]-2-oxopropanoate + NAD+ (R11067). Catalysed by bacilysin biosynthesis oxidoreductase BacG: ywfH (BAMTA208_19070).
5) 3-[(1R,2S,5R,6S)-5-Hydroxy-7-oxabicyclo[4.1.0]heptan-2-yl]-2-oxopropanoate <=> L-Dihydroanticapsin. 3-[(1R,2S,5R,6S)-5-Hydroxy-7-oxabicyclo[4.1.0]heptan-2-yl]-2-oxopropanoate + L-Phenylalanine <=> L-Dihydroanticapsin + Phenylpyruvate (R11068). Catalysed by bacilysin biosynthesis transaminase BacF: bacF (BAMTA208_19075).
6) L-Dihydroanticapsin <=> L-Anticapsin. L-Dihydroanticapsin + NAD+ <=> L-Anticapsin + NADH + H+ (R10917, EC 1.1.1.385). Catalysed by dihydroanticapsin dehydrogenase: bacC (BAMTA208_19090).
7) L-Anticapsin <=> Bacilysin. L-Anticapsin + L-Alanine + ATP <=> Bacilysin + Orthophosphate + ADP (R11064, EC 6.3.2.49). Catalysed by L-alanine-L-anticapsin ligase: bacD (BAMTA208_19085).

[Pyrimidine deoxyribonucleotide biosynthesis, UDP => dTTP (module M00938, complete in this genome)]
1) UDP <=> dUDP. Reaction R02018 (BAMTA208_06190, BAMTA208_06805, BAMTA208_06815, nrdE, BAMTA208_06825, nrdF3), as in step 7 of module M00053.
2) dUDP <=> dUTP. Reaction R02331 (ndk), as in step 8 of module M00053.
3) dUTP <=> dUMP. dUTP + H2O <=> dUMP + Diphosphate (R02100, EC 3.6.1.23). Catalysed by dUTP diphosphatase: BAMTA208_06860, yncF (BAMTA208_08195).
4) dUMP <=> dTMP. dUMP + 5,10-Methylenetetrahydrofolate <=> Dihydrofolate + dTMP (R02101, EC 2.1.1.45). Catalysed by thymidylate synthase: thyA (BAMTA208_06885), thyB (BAMTA208_07085).
5) dTMP <=> dTDP. ATP + dTMP <=> ADP + dTDP (R02094, EC 2.7.4.9). Catalysed by dTMP kinase: tmk (BAMTA208_00145).
6) dTDP <=> dTTP. ATP + dTDP <=> ADP + dTTP (R02093, EC 2.7.4.6). Catalysed by nucleoside-diphosphate kinase: ndk.

[Guanine ribonucleotide biosynthesis, IMP => GDP,GTP (module M00050, complete in this genome)]
1) IMP <=> Xanthosine 5'-phosphate. IMP + NAD+ + H2O <=> Xanthosine 5'-phosphate + NADH + H+ (R01130, EC 1.1.1.205). Catalysed by IMP dehydrogenase: guaB (BAMTA208_00040).
2) Xanthosine 5'-phosphate <=> GMP. ATP + Xanthosine 5'-phosphate + Ammonia <=> AMP + Diphosphate + GMP (R01230, EC 6.3.5.2). Catalysed by GMP synthase (glutamine-hydrolysing): guaA (BAMTA208_02940). Alternatively: ATP + Xanthosine 5'-phosphate + L-Glutamine + H2O <=> AMP + Diphosphate + GMP + L-Glutamate (R01231, EC 6.3.5.2). Catalysed by GMP synthase (glutamine-hydrolysing): guaA.
3) GMP <=> GDP. ATP + GMP <=> ADP + GDP (R00332, EC 2.7.4.8). Catalysed by guanylate kinase: gmk (BAMTA208_09305).
4) GDP <=> GTP. ATP + GDP <=> ADP + GTP (R00330, EC 2.7.4.6). Catalysed by nucleoside-diphosphate kinase: ndk.

[Pyrimidine ribonucleotide biosynthesis, UMP => UDP/UTP,CDP/CTP (module M00052, complete in this genome)]
1) UMP <=> UDP. ATP + UMP <=> ADP + UDP (R00158, EC 2.7.4.22). Catalysed by uridylate kinase: pyrH (BAMTA208_08885).
2) UDP <=> UTP. ATP + UDP <=> ADP + UTP (R00156, EC 2.7.4.6). Catalysed by nucleoside-diphosphate kinase: ndk.
3) UTP <=> CTP. ATP + UTP + Ammonia <=> ADP + Orthophosphate + CTP (R00571, EC 6.3.4.2). Catalysed by CTP synthase: pyrG (BAMTA208_18825). Alternatively: ATP + UTP + L-Glutamine + H2O <=> ADP + Orthophosphate + CTP + L-Glutamate (R00573, EC 6.3.4.2). Catalysed by CTP synthase: pyrG.
4) CTP <=> CDP. ATP + CDP <=> ADP + CTP (R00570, EC 2.7.4.6). Catalysed by nucleoside-diphosphate kinase: ndk.

[NAD biosynthesis, aspartate => quinolinate => NAD (module M00115, complete in this genome)]
1) L-Aspartate <=> Iminoaspartate. L-Aspartate + Oxygen <=> Iminoaspartate + Hydrogen peroxide (R00481, EC 1.4.3.16). Catalysed by L-aspartate oxidase: nadB (BAMTA208_13670).
2) Iminoaspartate <=> Quinolinate. Quinolinate + 2 H2O + Orthophosphate <=> Iminoaspartate + Glycerone phosphate (R04292, EC 2.5.1.72). Catalysed by quinolinate synthase: nadA (BAMTA208_13660).
3) Quinolinate <=> Nicotinate D-ribonucleotide. Nicotinate D-ribonucleotide + Diphosphate + CO2 <=> Quinolinate + 5-Phospho-alpha-D-ribose 1-diphosphate (R03348, EC 2.4.2.19). Catalysed by nicotinate-nucleotide pyrophosphorylase (carboxylating): nadC (BAMTA208_13665).
4) Nicotinate D-ribonucleotide <=> Deamino-NAD+. ATP + Nicotinate D-ribonucleotide <=> Diphosphate + Deamino-NAD+ (R03005, EC 2.7.7.18). Catalysed by nicotinate-nucleotide adenylyltransferase: nadD (BAMTA208_13155).
5) Deamino-NAD+ <=> NAD+. ATP + Deamino-NAD+ + Ammonia <=> AMP + Diphosphate + NAD+ (R00189, EC 6.3.1.5). Catalysed by NAD+ synthase: nadE (BAMTA208_01440).

[Pantothenate biosynthesis, valine/L-aspartate => pantothenate (module M00119, complete in this genome)]
1) L-Valine <=> 3-Methyl-2-oxobutanoic acid. Reaction R01214 (ybgE, ilvK), as in step 5 of module M00019.
2) 3-Methyl-2-oxobutanoic acid <=> 2-Dehydropantoate. 5,10-Methylenetetrahydrofolate + 3-Methyl-2-oxobutanoic acid + H2O <=> Tetrahydrofolate + 2-Dehydropantoate (R01226, EC 2.1.2.11). Catalysed by 3-methyl-2-oxobutanoate hydroxymethyltransferase: panB (BAMTA208_05755).
3) 2-Dehydropantoate <=> (R)-Pantoate. (R)-Pantoate + NADP+ <=> 2-Dehydropantoate + NADPH + H+ (R02472, EC 1.1.1.169). Catalysed by 2-dehydropantoate 2-reductase: ylbQ (BAMTA208_09595), panE (BAMTA208_09930), apbA (BAMTA208_11220).
4) New starting compound: L-Aspartate <=> beta-Alanine. L-Aspartate <=> beta-Alanine + CO2 (R00489, EC 4.1.1.11). Catalysed by aspartate 1-decarboxylase: panD (BAMTA208_05765).
5) (R)-Pantoate + beta-Alanine <=> Pantothenate. ATP + (R)-Pantoate + beta-Alanine <=> AMP + Diphosphate + Pantothenate (R02473, EC 6.3.2.1). Catalysed by pantoate--beta-alanine ligase: panC (BAMTA208_05760).

[Coenzyme A biosynthesis, pantothenate => CoA (module M00120, complete in this genome)]
1) Pantothenate <=> D-4'-Phosphopantothenate. ATP + Pantothenate <=> ADP + D-4'-Phosphopantothenate (R03018, EC 2.7.1.33). Catalysed by type I pantothenate kinase: coaA (BAMTA208_12170); type III pantothenate kinase: coaX (BAMTA208_00355).
2) D-4'-Phosphopantothenate <=> (R)-4'-Phosphopantothenoyl-L-cysteine. CTP + D-4'-Phosphopantothenate + L-Cysteine <=> CMP + Diphosphate + (R)-4'-Phosphopantothenoyl-L-cysteine (R04231, EC 6.3.2.5). Catalysed by phosphopantothenoylcysteine decarboxylase / phosphopantothenate---cysteine ligase: coaBC (BAMTA208_09295).
3) (R)-4'-Phosphopantothenoyl-L-cysteine <=> Pantetheine 4'-phosphate. (R)-4'-Phosphopantothenoyl-L-cysteine <=> Pantetheine 4'-phosphate + CO2 (R03269, EC 4.1.1.36). Catalysed by phosphopantothenoylcysteine decarboxylase / phosphopantothenate---cysteine ligase: coaBC.
4) Pantetheine 4'-phosphate <=> Dephospho-CoA. ATP + Pantetheine 4'-phosphate <=> Diphosphate + Dephospho-CoA (R03035, EC 2.7.7.3). Catalysed by pantetheine-phosphate adenylyltransferase: coaD (BAMTA208_09640).
5) Dephospho-CoA <=> CoA. ATP + Dephospho-CoA <=> ADP + CoA (R00130, EC 2.7.1.24). Catalysed by dephospho-CoA kinase: coaE (BAMTA208_14270).

[Biotin biosynthesis, pimeloyl-ACP/CoA => biotin (module M00123, complete in this genome)]
1) Pimeloyl-[acyl-carrier protein] <=> 8-Amino-7-oxononanoate. Pimeloyl-[acyl-carrier protein] + L-Alanine <=> 8-Amino-7-oxononanoate + Acyl-carrier protein + CO2 (R10124, EC 2.3.1.47). Catalysed by 8-amino-7-oxononanoate synthase: bioF (BAMTA208_07895).
2) New starting compound: Pimeloyl-CoA <=> 8-Amino-7-oxononanoate. Pimeloyl-CoA + L-Alanine <=> 8-Amino-7-oxononanoate + CoA + CO2 (R03210, EC 2.3.1.47). Catalysed by 8-amino-7-oxononanoate synthase: bioF.
3) 8-Amino-7-oxononanoate <=> 7,8-Diaminononanoate. Reaction R03231. No gene is listed for this step.
* Alternative to step 3: 8-Amino-7-oxononanoate <=> 7,8-Diaminononanoate. L-Lysine + 8-Amino-7-oxononanoate <=> L-2-Aminoadipate 6-semialdehyde + 7,8-Diaminononanoate (R10699, EC 2.6.1.105). Catalysed by lysine---8-amino-7-oxononanoate aminotransferase: bioK (BAMTA208_07890).
4) 7,8-Diaminononanoate <=> Dethiobiotin. ATP + 7,8-Diaminononanoate + CO2 <=> ADP + Orthophosphate + Dethiobiotin (R03182, EC 6.3.3.3). Catalysed by dethiobiotin synthetase: bioD (BAMTA208_07900).
5) Dethiobiotin <=> Biotin. Dethiobiotin + Sulfur donor + 2 S-Adenosyl-L-methionine + 2 e- + 2 H+ <=> Biotin + 2 L-Methionine + 2 5'-Deoxyadenosine (R01078, EC 2.8.1.6). Catalysed by biotin synthase: bioB (BAMTA208_07905).

[Molybdenum cofactor biosynthesis, GTP => molybdenum cofactor (module M00880, complete in this genome)]
1) GTP <=> (8S)-3',8-Cyclo-7,8-dihydroguanosine 5'-triphosphate. GTP + S-Adenosyl-L-methionine + Reduced acceptor <=> (8S)-3',8-Cyclo-7,8-dihydroguanosine 5'-triphosphate + 5'-Deoxyadenosine + L-Methionine + Acceptor (R09394, EC 4.1.99.22). Catalysed by GTP 3',8-cyclase: moaA (BAMTA208_18590).
2) (8S)-3',8-Cyclo-7,8-dihydroguanosine 5'-triphosphate <=> Precursor Z. (8S)-3',8-Cyclo-7,8-dihydroguanosine 5'-triphosphate + H2O <=> Precursor Z + Diphosphate (R11372, EC 4.6.1.17). Catalysed by cyclic pyranopterin monophosphate synthase: moaC (BAMTA208_02765).
3) Precursor Z <=> Molybdopterin. Precursor Z + 2 Thiocarboxy-[sulfur-carrier protein] <=> Molybdopterin + 2 Sulfur-carrier protein (R09395, EC 2.8.1.12). Catalysed by molybdopterin synthase catalytic subunit: moaE (BAMTA208_09995).
4) Molybdopterin <=> Adenylated molybdopterin. ATP + Molybdopterin <=> Diphosphate + Adenylated molybdopterin (R09726, EC 2.7.7.75). Catalysed by molybdopterin adenylyltransferase: moaB (BAMTA208_14430).
5) Adenylated molybdopterin <=> Molybdoenzyme molybdenum cofactor. Adenylated molybdopterin + Molybdate <=> Molybdoenzyme molybdenum cofactor + AMP + H2O (R09735, EC 2.10.1.1). Catalysed by molybdopterin molybdotransferase: moeA (BAMTA208_10005).

[Adenine ribonucleotide biosynthesis, IMP => ADP,ATP (module M00049, complete in this genome)]
1) IMP <=> N6-(1,2-Dicarboxyethyl)-AMP. GTP + IMP + L-Aspartate <=> GDP + Orthophosphate + N6-(1,2-Dicarboxyethyl)-AMP (R01135, EC 6.3.4.4). Catalysed by adenylosuccinate synthase: BAMTA208_20360.
2) N6-(1,2-Dicarboxyethyl)-AMP <=> AMP. N6-(1,2-Dicarboxyethyl)-AMP <=> Fumarate + AMP (R01083, EC 4.3.2.2). Catalysed by adenylosuccinate lyase: purB.
3) AMP <=> ADP. ATP + AMP <=> 2 ADP (R00127, EC 2.7.4.3). Catalysed by adenylate kinase: adk (BAMTA208_00690).
4) ADP <=> ATP. ATP + NDP <=> ADP + Nucleoside triphosphate (R00331, EC 2.7.4.6). Catalysed by nucleoside-diphosphate kinase: ndk.

[Polyamine biosynthesis, arginine => agmatine => putrescine => spermidine (module M00133, complete in this genome)]
1) L-Arginine <=> Agmatine. L-Arginine <=> Agmatine + CO2 (R00566, EC 4.1.1.19). Catalysed by arginine decarboxylase: speA (BAMTA208_09825).
2) Agmatine <=> Putrescine. Agmatine + H2O <=> Putrescine + Urea (R01157, EC 3.5.3.11). Catalysed by agmatinase: speB (BAMTA208_18935).
3) New starting compound: S-Adenosyl-L-methionine <=> S-Adenosylmethioninamine. Reaction R00178 (speD), as in step 2 of module M00034.
4) S-Adenosylmethioninamine + Putrescine <=> Spermidine. Reaction R01920 (speE), as in step 3 of module M00034.

[Formaldehyde assimilation, ribulose monophosphate pathway (module M00345, complete in this genome)]
1) D-Ribulose 5-phosphate + Formaldehyde <=> D-arabino-Hex-3-ulose 6-phosphate (R05338, EC 4.1.2.43). Catalysed by 3-hexulose-6-phosphate synthase: hxlA (BAMTA208_01555).
2) D-arabino-Hex-3-ulose 6-phosphate <=> D-Fructose 6-phosphate (R05339, EC 5.3.1.27). Catalysed by 6-phospho-3-hexuloisomerase: hxlB (BAMTA208_01550).
3) D-Fructose 6-phosphate <=> D-Fructose 1,6-bisphosphate. Reaction R00756 (pfkA), as in step 3 of module M00001.
4) D-Fructose 1,6-bisphosphate <=> D-Glyceraldehyde 3-phosphate. Reaction R01068 (fbaA), as in step 4 of module M00001.

[Histidine degradation, histidine => N-formiminoglutamate => glutamate (module M00045, complete in this genome)]
1) L-Histidine <=> Urocanate. L-Histidine <=> Urocanate + Ammonia (R01168, EC 4.3.1.3). Catalysed by histidine ammonia-lyase: hutH (BAMTA208_19880).
2) Urocanate <=> 4-Imidazolone-5-propanoate. 4-Imidazolone-5-propanoate <=> Urocanate + H2O (R02914, EC 4.2.1.49). Catalysed by urocanate hydratase: hutU (BAMTA208_19885).
3) 4-Imidazolone-5-propanoate <=> N-Formimino-L-glutamate. 4-Imidazolone-5-propanoate + H2O <=> N-Formimino-L-glutamate (R02288, EC 3.5.2.7). Catalysed by imidazolonepropionase: hutI (BAMTA208_19890).
4) N-Formimino-L-glutamate <=> N-Formyl-L-glutamate. Reaction R02286. No gene is listed for this step.
5) N-Formyl-L-glutamate <=> L-Glutamate. Reaction R00525. No gene is listed for this step.
* Alternative to steps 4-5: N-Formimino-L-glutamate <=> L-Glutamate. N-Formimino-L-glutamate + H2O <=> L-Glutamate + Formamide (R02285, EC 3.5.3.8). Catalysed by formiminoglutamase: hutG (BAMTA208_19895).

[Assimilatory sulfate reduction, sulfate => H2S (module M00176, complete in this genome)]
1) Sulfate <=> Adenylyl sulfate. ATP + Sulfate <=> Diphosphate + Adenylyl sulfate (R00529, EC 2.7.7.4). Catalysed by sulfate adenylyltransferase: sat (BAMTA208_09355).
2) Adenylyl sulfate <=> 3'-Phosphoadenylyl sulfate. ATP + Adenylyl sulfate <=> ADP + 3'-Phosphoadenylyl sulfate (R00509, EC 2.7.1.25). Catalysed by adenylylsulfate kinase: cysC (BAMTA208_09350).
3) 3'-Phosphoadenylyl sulfate <=> Sulfite. Thioredoxin + 3'-Phosphoadenylyl sulfate <=> Thioredoxin disulfide + Sulfite + Adenosine 3',5'-bisphosphate (R02021, EC 1.8.4.8). Catalysed by phosphoadenosine phosphosulfate reductase: cysH (BAMTA208_09365).
4) Sulfite <=> Hydrogen sulfide. Hydrogen sulfide + 3 NADP+ + 3 H2O <=> Sulfite + 3 NADPH + 3 H+ (R00858, EC 1.8.1.2). Catalysed by sulfite reductase (NADPH) flavoprotein alpha-component: cysJ (BAMTA208_16950); sulfite reductase (NADPH) hemoprotein beta-component: cysI (BAMTA208_16945).

[Betaine biosynthesis, choline => betaine (module M00555, complete in this genome)]
1) Choline <=> Betaine aldehyde. Choline + NAD+ <=> Betaine aldehyde + NADH + H+ (R08557, EC 1.1.1.1). Catalysed by choline dehydrogenase: gbsB (BAMTA208_15135). Alternatively: Choline + NADP+ <=> Betaine aldehyde + NADPH + H+ (R08558, EC 1.1.1.1). Catalysed by choline dehydrogenase: gbsB.
2) Betaine aldehyde <=> Betaine. Betaine aldehyde + NAD+ + H2O <=> Betaine + NADH + 2 H+ (R02565, EC 1.2.1.8). Catalysed by betaine-aldehyde dehydrogenase: gbsA (BAMTA208_15140). Alternatively: Betaine aldehyde + NADP+ + H2O <=> Betaine + NADPH + 2 H+ (R02566, EC 1.2.1.8). Catalysed by betaine-aldehyde dehydrogenase: gbsA.

[Glycine cleavage system (module M00621, complete in this genome)]
1) Glycine + Lipoylprotein <=> [Protein]-S8-aminomethyldihydrolipoyllysine + CO2 (R03425, EC 1.4.4.2). Catalysed by glycine cleavage system P protein (glycine dehydrogenase) subunit 1: gcvPA (BAMTA208_12625); glycine cleavage system P protein (glycine dehydrogenase) subunit 2: gcvPB (BAMTA208_12620).
2) [Protein]-S8-aminomethyldihydrolipoyllysine + Tetrahydrofolate <=> Dihydrolipoylprotein + 5,10-Methylenetetrahydrofolate + Ammonia (R04125, EC 2.1.2.10). Catalysed by glycine cleavage system T protein (aminomethyltransferase): gcvT (BAMTA208_12630).
3) Dihydrolipoylprotein <=> Lipoylprotein. Dihydrolipoylprotein + NAD+ <=> Lipoylprotein + NADH + H+ (R03815, EC 1.8.1.4). Catalysed by dihydrolipoyl dehydrogenase: acoL, pdhD, lpdV.
4) From the substrate of step 2: Glycine + Tetrahydrofolate <=> Ammonia + 5,10-Methylenetetrahydrofolate. Glycine + Tetrahydrofolate + NAD+ <=> 5,10-Methylenetetrahydrofolate + Ammonia + CO2 + NADH + H+ (R01221, EC 1.4.1.27). Catalysed by glycine cleavage system P protein (glycine dehydrogenase) subunit 1: gcvPA; glycine cleavage system P protein (glycine dehydrogenase) subunit 2: gcvPB; dihydrolipoyl dehydrogenase: acoL, pdhD, lpdV; glycine cleavage system T protein (aminomethyltransferase): gcvT; glycine cleavage system H protein: yusH (BAMTA208_16595).

[Galactose degradation, Leloir pathway, galactose => alpha-D-glucose-1P (module M00632, complete in this genome)]
1) D-Galactose <=> alpha-D-Galactose (R10619, EC 5.1.3.3). Catalysed by aldose 1-epimerase: yoxA (BAMTA208_07800).
2) alpha-D-Galactose <=> alpha-D-Galactose 1-phosphate. ATP + alpha-D-Galactose <=> ADP + alpha-D-Galactose 1-phosphate (R01092, EC 2.7.1.6). Catalysed by galactokinase: galK (BAMTA208_19345).
3) alpha-D-Galactose 1-phosphate + UDP-glucose <=> UDP-alpha-D-galactose + D-Glucose 1-phosphate. UDP-glucose + alpha-D-Galactose 1-phosphate <=> D-Glucose 1-phosphate + UDP-alpha-D-galactose (R00955, EC 2.7.7.12). Catalysed by UDPglucose--hexose-1-phosphate uridylyltransferase: galT (BAMTA208_19340).
4) UDP-alpha-D-galactose <=> UDP-glucose. UDP-glucose <=> UDP-alpha-D-galactose (R00291, EC 5.1.3.2). Catalysed by UDP-glucose 4-epimerase: galE (BAMTA208_19675).

[Leucine biosynthesis, 2-oxoisovalerate => 2-oxoisocaproate (module M00432, complete in this genome)]
1) 3-Methyl-2-oxobutanoic acid + Acetyl-CoA <=> alpha-Isopropylmalate. alpha-Isopropylmalate + CoA <=> Acetyl-CoA + 3-Methyl-2-oxobutanoic acid + H2O (R01213, EC 2.3.3.13). Catalysed by 2-isopropylmalate synthase: leuA (BAMTA208_13885).
2) alpha-Isopropylmalate => (2R,3S)-3-Isopropylmalate. alpha-Isopropylmalate <=> 2-Isopropylmaleate + H2O (R03968, EC 4.2.1.33). Catalysed by 3-isopropylmalate/(R)-2-methylmalate dehydratase large subunit: leuC (BAMTA208_13875); 3-isopropylmalate/(R)-2-methylmalate dehydratase small subunit: leuD (BAMTA208_13870). Then: (2R,3S)-3-Isopropylmalate <=> 2-Isopropylmaleate + H2O (R04001, EC 4.2.1.33). Catalysed by 3-isopropylmalate/(R)-2-methylmalate dehydratase large subunit: leuC; 3-isopropylmalate/(R)-2-methylmalate dehydratase small subunit: leuD.
3) (2R,3S)-3-Isopropylmalate <=> 4-Methyl-2-oxopentanoate. (2R,3S)-3-Isopropylmalate + NAD+ <=> (2S)-2-Isopropyl-3-oxosuccinate + NADH + H+ (R04426, EC 1.1.1.85). Catalysed by 3-isopropylmalate dehydrogenase: leuB (BAMTA208_13880). Then: 4-Methyl-2-oxopentanoate + CO2 <=> (2S)-2-Isopropyl-3-oxosuccinate (R01652). Non-enzymatic.

[Fatty acid biosynthesis, initiation (module M00082, complete in this genome)]
1) Acetyl-CoA <=> Malonyl-CoA. ATP + Acetyl-CoA + HCO3- <=> ADP + Orthophosphate + Malonyl-CoA (R00742, EC 6.4.1.2). Catalysed by acetyl-CoA carboxylase, biotin carboxylase subunit: yngHA (BAMTA208_07845), accC (BAMTA208_12520); acetyl-CoA carboxylase carboxyl transferase subunit alpha: accA (BAMTA208_14350); acetyl-CoA carboxylase carboxyl transferase subunit beta: accD (BAMTA208_14355); acetyl-CoA carboxylase biotin carboxyl carrier protein: BAMTA208_07850, accB (BAMTA208_12525).
2) Malonyl-CoA <=> Malonyl-[acyl-carrier protein]. Malonyl-CoA + Acyl-carrier protein <=> CoA + Malonyl-[acyl-carrier protein] (R01626, EC 2.3.1.39). Catalysed by [acyl-carrier-protein] S-malonyltransferase: ituD (BAMTA208_07935), fabD (BAMTA208_09195).
3) From the substrate of step 1: Acetyl-CoA <=> Acetyl-[acyl-carrier protein]. Reaction R01624. No gene is listed for this step.
4) Acetyl-[acyl-carrier protein] + Malonyl-[acyl-carrier protein] <=> Acetoacetyl-[acp]. Reaction R04355 (BAMTA208_02595, fabF), as in step 1 of module M00083.
* Alternative to steps 3-4: Acetyl-CoA + Malonyl-[acyl-carrier protein] <=> Acetoacetyl-[acp]. Acetyl-CoA + Malonyl-[acyl-carrier protein] <=> Acetoacetyl-[acp] + CoA + CO2 (R10707, EC 2.3.1.180). Catalysed by 3-oxoacyl-[acyl-carrier-protein] synthase III: fabHB (BAMTA208_04780), fabHA (BAMTA208_11940).

[dTDP-L-Rha biosynthesis, Glc-1P => dTDP-L-Rha (module M00793, complete in this genome)]
1) D-Glucose 1-phosphate <=> dTDP-glucose. dTTP + D-Glucose 1-phosphate <=> Diphosphate + dTDP-glucose (R02328, EC 2.7.7.24). Catalysed by glucose-1-phosphate thymidylyltransferase: spsI (BAMTA208_19160).
2) dTDP-glucose <=> dTDP-4-oxo-6-deoxy-D-glucose. dTDP-glucose <=> dTDP-4-oxo-6-deoxy-D-glucose + H2O (R06513, EC 4.2.1.46). Catalysed by dTDP-glucose 4,6-dehydratase: spsJ (BAMTA208_19155).
3) dTDP-4-oxo-6-deoxy-D-glucose <=> dTDP-4-dehydro-beta-L-rhamnose (R06514, EC 5.1.3.13). Catalysed by dTDP-4-dehydrorhamnose 3,5-epimerase: spsL (BAMTA208_19145).
4) dTDP-4-dehydro-beta-L-rhamnose <=> dTDP-L-rhamnose. dTDP-L-rhamnose + NADP+ <=> dTDP-4-dehydro-beta-L-rhamnose + NADPH + H+ (R02777, EC 1.1.1.133). Catalysed by dTDP-4-dehydrorhamnose reductase: spsK (BAMTA208_19150).

[Proline metabolism (module M00972, complete in this genome)]
1) L-Ornithine <=> L-Glutamate 5-semialdehyde. L-Ornithine + 2-Oxoglutarate <=> L-Glutamate 5-semialdehyde + L-Glutamate (R00667, EC 2.6.1.13). Catalysed by ornithine--oxo-acid transaminase: rocD (BAMTA208_20280).
2) L-Glutamate 5-semialdehyde <=> (S)-1-Pyrroline-5-carboxylate. L-Glutamate 5-semialdehyde <=> (S)-1-Pyrroline-5-carboxylate + H2O (R03314). Non-enzymatic.
3) (S)-1-Pyrroline-5-carboxylate <=> L-Proline. L-Proline + NAD+ <=> (S)-1-Pyrroline-5-carboxylate + NADH + H+ (R01248, EC 1.5.1.2). Catalysed by pyrroline-5-carboxylate reductase: proH (BAMTA208_07705), proI (BAMTA208_12190). Alternatively: L-Proline + NADP+ <=> (S)-1-Pyrroline-5-carboxylate + NADPH + H+ (R01251, EC 1.5.1.2). Catalysed by pyrroline-5-carboxylate reductase: proH, proI.
4) L-Proline <=> (S)-1-Pyrroline-5-carboxylate. L-Proline + Quinone <=> (S)-1-Pyrroline-5-carboxylate + Hydroquinone (R01253, EC 1.5.5.2). Catalysed by proline dehydrogenase: ycgM (BAMTA208_01470), fadM (BAMTA208_16625).

[Thiamine salvage pathway, HMP/HET => TMP (module M00899, complete in this genome)]
1) 5-(2-Hydroxyethyl)-4-methylthiazole <=> 4-Methyl-5-(2-phosphooxyethyl)thiazole. ATP + 5-(2-Hydroxyethyl)-4-methylthiazole <=> ADP + 4-Methyl-5-(2-phosphooxyethyl)thiazole (R04448, EC 2.7.1.50). Catalysed by hydroxyethylthiazole kinase: thiM (BAMTA208_19400).
2) New starting compound: 4-Amino-5-hydroxymethyl-2-methylpyrimidine <=> 4-Amino-2-methyl-5-(phosphooxymethyl)pyrimidine. ATP + 4-Amino-5-hydroxymethyl-2-methylpyrimidine <=> ADP + 4-Amino-2-methyl-5-(phosphooxymethyl)pyrimidine (R03471, EC 2.7.1.49). Catalysed by hydroxymethylpyrimidine/phosphomethylpyrimidine kinase: thiD.
3) 4-Amino-2-methyl-5-(phosphooxymethyl)pyrimidine <=> 4-Amino-5-hydroxymethyl-2-methylpyrimidine diphosphate. Reaction R04509 (thiD), as in step 7 of module M00895.
4) 4-Amino-5-hydroxymethyl-2-methylpyrimidine diphosphate + 4-Methyl-5-(2-phosphooxyethyl)thiazole <=> Thiamin monophosphate. 4-Amino-5-hydroxymethyl-2-methylpyrimidine diphosphate + 4-Methyl-5-(2-phosphooxyethyl)thiazole <=> Diphosphate + Thiamin monophosphate (R03223, EC 2.5.1.3). Catalysed by thiamine-phosphate pyrophosphorylase: thiE.

[Serine biosynthesis, glycerate-3P => serine (module M00020, complete in this genome)]
1) 3-Phospho-D-glycerate <=> 3-Phosphonooxypyruvate. 3-Phospho-D-glycerate + NAD+ <=> 3-Phosphonooxypyruvate + NADH + H+ (R01513, EC 1.1.1.95). Catalysed by D-3-phosphoglycerate dehydrogenase / 2-oxoglutarate reductase: serA (BAMTA208_05420), yoaD (BAMTA208_07670).
2) 3-Phosphonooxypyruvate <=> O-Phospho-L-serine. O-Phospho-L-serine + 2-Oxoglutarate <=> 3-Phosphonooxypyruvate + L-Glutamate (R04173, EC 2.6.1.52). Catalysed by phosphoserine aminotransferase: serC (BAMTA208_04710).
3) O-Phospho-L-serine <=> L-Serine. O-Phospho-L-serine + H2O <=> L-Serine + Orthophosphate (R00582, EC 3.1.3.3). Catalysed by phosphoserine phosphatase: ysaA (BAMTA208_14210).

[C10-C20 isoprenoid biosynthesis, bacteria (module M00364, complete in this genome)]
1) Dimethylallyl diphosphate + Isopentenyl diphosphate <=> Geranyl diphosphate. Dimethylallyl diphosphate + Isopentenyl diphosphate <=> Diphosphate + Geranyl diphosphate (R01658, EC 2.5.1.1). Catalysed by geranylgeranyl diphosphate synthase, type II: ispA3 (BAMTA208_12485).
2) Geranyl diphosphate + Isopentenyl diphosphate <=> trans,trans-Farnesyl diphosphate. Geranyl diphosphate + Isopentenyl diphosphate <=> Diphosphate + trans,trans-Farnesyl diphosphate (R02003, EC 2.5.1.10). Catalysed by geranylgeranyl diphosphate synthase, type II: ispA3.
3) trans,trans-Farnesyl diphosphate + Isopentenyl diphosphate <=> Geranylgeranyl diphosphate. trans,trans-Farnesyl diphosphate + Isopentenyl diphosphate <=> Diphosphate + Geranylgeranyl diphosphate (R02061, EC 2.5.1.29). Catalysed by geranylgeranyl diphosphate synthase, type II: ispA3.

[Proline biosynthesis, glutamate => proline (module M00015, complete in this genome)]
1) L-Glutamate <=> L-Glutamyl 5-phosphate. ATP + L-Glutamate <=> ADP + L-Glutamyl 5-phosphate (R00239, EC 2.7.2.11). Catalysed by glutamate 5-kinase: proJ (BAMTA208_07710), proB (BAMTA208_10585).
2) L-Glutamyl 5-phosphate <=> L-Glutamate 5-semialdehyde. L-Glutamate 5-semialdehyde + Orthophosphate + NADP+ <=> L-Glutamyl 5-phosphate + NADPH + H+ (R03313, EC 1.2.1.41). Catalysed by glutamate-5-semialdehyde dehydrogenase: proA (BAMTA208_10580).
3) L-Glutamate 5-semialdehyde <=> (S)-1-Pyrroline-5-carboxylate. L-Glutamate 5-semialdehyde <=> (S)-1-Pyrroline-5-carboxylate + H2O (R03314). Non-enzymatic.
4) (S)-1-Pyrroline-5-carboxylate <=> L-Proline. Reaction R01251 (proH, proI), as in step 3 of module M00972.

[UDP-Glc biosynthesis, Glc => UDP-Glc (module M00549, complete in this genome)]
1) alpha-D-Glucose <=> alpha-D-Glucose 6-phosphate. Reaction R01786 (glcK), as in step 1 of module M00001.
2) alpha-D-Glucose 6-phosphate <=> D-Glucose 1-phosphate. D-Glucose 1-phosphate <=> alpha-D-Glucose 6-phosphate (R00959, EC 5.4.2.2). Catalysed by phosphoglucomutase: pgcA (BAMTA208_04345).
3) D-Glucose 1-phosphate <=> UDP-glucose. UTP + D-Glucose 1-phosphate <=> Diphosphate + UDP-glucose (R00289, EC 2.7.7.9). Catalysed by UTP--glucose-1-phosphate uridylyltransferase: yngB (BAMTA208_07875), gtaB (BAMTA208_18060).

[Phosphatidylethanolamine (PE) biosynthesis, PA => PS => PE (module M00093, complete in this genome)]
1) Phosphatidate <=> CDP-diacylglycerol. CTP + Phosphatidate <=> Diphosphate + CDP-diacylglycerol (R01799, EC 2.7.7.41). Catalysed by phosphatidate cytidylyltransferase: cdsA (BAMTA208_08870).
2) CDP-diacylglycerol <=> Phosphatidylserine. CDP-diacylglycerol + L-Serine <=> CMP + Phosphatidylserine (R01800, EC 2.7.8.8). Catalysed by CDP-diacylglycerol---serine O-phosphatidyltransferase: pssA (BAMTA208_01090).
3) Phosphatidylserine <=> Phosphatidylethanolamine. Phosphatidylserine <=> Phosphatidylethanolamine + CO2 (R02055, EC 4.1.1.65). Catalysed by phosphatidylserine decarboxylase: psd (BAMTA208_01100).

[Arginine biosynthesis, ornithine => arginine (module M00844, complete in this genome)]
1) Carbamoyl phosphate + L-Ornithine <=> L-Citrulline. Carbamoyl phosphate + L-Ornithine <=> Orthophosphate + L-Citrulline (R01398, EC 2.1.3.3). Catalysed by ornithine carbamoyltransferase: argF (BAMTA208_11980).
2) L-Citrulline + L-Aspartate <=> N-(L-Arginino)succinate. ATP + L-Citrulline + L-Aspartate <=> AMP + Diphosphate + N-(L-Arginino)succinate (R01954, EC 6.3.4.5). Catalysed by argininosuccinate synthase: argG (BAMTA208_14425).
3) N-(L-Arginino)succinate <=> L-Arginine + Fumarate. N-(L-Arginino)succinate <=> Fumarate + L-Arginine (R01086, EC 4.3.2.1). Catalysed by argininosuccinate lyase: argH (BAMTA208_14420).

[Lipoic acid biosynthesis, animals and bacteria, octanoyl-ACP => dihydrolipoyl-H => dihydrolipoyl-E2 (module M00883, complete in this genome)]
1) Octanoyl-[acp] <=> [Glycine cleavage system H]-N6-octanoyl-L-lysine. Octanoyl-[acp] + Glycine cleavage system H <=> [Glycine cleavage system H]-N6-octanoyl-L-lysine + Acyl-carrier protein (R12428, EC 2.3.1.181). Catalysed by lipoyl(octanoyl) transferase: yqhM (BAMTA208_12610).
2) [Glycine cleavage system H]-N6-octanoyl-L-lysine <=> Dihydrolipoylprotein. [Glycine cleavage system H]-N6-octanoyl-L-lysine + [Fe-S] cluster scaffold protein carrying a [4Fe-4S]2+ cluster + 2 S-Adenosyl-L-methionine + 2 Reduced [2Fe-2S] ferredoxin + 8 H+ <=> Dihydrolipoylprotein + [Fe-S] cluster scaffold protein + 2 Hydrogen sulfide + 4 Fe2+ + 2 L-Methionine + 2 5'-Deoxyadenosine + 2 Oxidized [2Fe-2S] ferredoxin (R12424, EC 2.8.1.8). Catalysed by lipoyl synthase: lipA (BAMTA208_16365).
3) Dihydrolipoylprotein <=> Enzyme N6-(dihydrolipoyl)lysine. Dihydrolipoylprotein + Lipoyl-carrier protein E2 <=> Glycine cleavage system H + Enzyme N6-(dihydrolipoyl)lysine (R12432, EC 2.3.1.204). Catalysed by lipoyl-[GcvH]:protein N-lipoyltransferase: ywfL (BAMTA208_19045).

[Cysteine biosynthesis, serine => cysteine (module M00021, complete in this genome)]
1) L-Serine <=> O-Acetyl-L-serine. L-Serine + Acetyl-CoA <=> O-Acetyl-L-serine + CoA (R00586, EC 2.3.1.30). Catalysed by serine O-acetyltransferase: cysE (BAMTA208_00470).
2) O-Acetyl-L-serine + Hydrogen sulfide <=> L-Cysteine. O-Acetyl-L-serine + Hydrogen sulfide <=> L-Cysteine + Acetate (R00897, EC 2.5.1.47). Catalysed by cysteine synthase: cysK (BAMTA208_00370), ytkP (BAMTA208_14735).

[Phosphate acetyltransferase-acetate kinase pathway, acetyl-CoA => acetate (module M00579, complete in this genome)]
1) Acetyl-CoA <=> Acetyl phosphate. Acetyl-CoA + Orthophosphate <=> CoA + Acetyl phosphate (R00230, EC 2.3.1.8). Catalysed by phosphate acetyltransferase: eutD (BAMTA208_19060).
2) Acetyl phosphate <=> Acetate. ATP + Acetate <=> ADP + Acetyl phosphate (R00315, EC 2.7.2.1). Catalysed by acetate kinase: ackA (BAMTA208_14435).

[beta-Oxidation (module M00087, partly present)]
1) Palmitoyl-CoA <=> trans-Hexadec-2-enoyl-CoA. Reaction R01279. No gene is listed for this step.
2) trans-Hexadec-2-enoyl-CoA <=> (S)-3-Hydroxyhexadecanoyl-CoA. (S)-3-Hydroxyhexadecanoyl-CoA <=> trans-Hexadec-2-enoyl-CoA + H2O (R04738, EC 4.2.1.17). Catalysed by enoyl-CoA hydratase: fadB (BAMTA208_14015).
3) (S)-3-Hydroxyhexadecanoyl-CoA <=> 3-Oxopalmitoyl-CoA. (S)-3-Hydroxyhexadecanoyl-CoA + NAD+ <=> 3-Oxopalmitoyl-CoA + NADH + H+ (R04737, EC 1.1.1.35). Catalysed by 3-hydroxyacyl-CoA dehydrogenase: fadN (BAMTA208_16615).
4) 3-Oxopalmitoyl-CoA <=> Tetradecanoyl-CoA + Acetyl-CoA. Tetradecanoyl-CoA + Acetyl-CoA <=> CoA + 3-Oxopalmitoyl-CoA (R03991, EC 2.3.1.16). Catalysed by acetyl-CoA acyltransferase: fadA (BAMTA208_16610).
5) Tetradecanoyl-CoA <=> trans-Tetradec-2-enoyl-CoA. Reaction R03990. No gene is listed for this step.
6) trans-Tetradec-2-enoyl-CoA <=> (S)-3-Hydroxytetradecanoyl-CoA. (S)-3-Hydroxytetradecanoyl-CoA <=> trans-Tetradec-2-enoyl-CoA + H2O (R04740, EC 4.2.1.17). Catalysed by enoyl-CoA hydratase: fadB.
7) (S)-3-Hydroxytetradecanoyl-CoA <=> 3-Oxotetradecanoyl-CoA. (S)-3-Hydroxytetradecanoyl-CoA + NAD+ <=> 3-Oxotetradecanoyl-CoA + NADH (R04739, EC 1.1.1.35). Catalysed by 3-hydroxyacyl-CoA dehydrogenase: fadN.
8) 3-Oxotetradecanoyl-CoA <=> Lauroyl-CoA + Acetyl-CoA. Lauroyl-CoA + Acetyl-CoA <=> CoA + 3-Oxotetradecanoyl-CoA (R03858, EC 2.3.1.16). Catalysed by acetyl-CoA acyltransferase: fadA.
9) Lauroyl-CoA <=> 2-trans-Dodecenoyl-CoA. Reaction R03857. No gene is listed for this step.
10) 2-trans-Dodecenoyl-CoA <=> (S)-3-Hydroxydodecanoyl-CoA. (S)-3-Hydroxydodecanoyl-CoA <=> 2-trans-Dodecenoyl-CoA + H2O (R04170, EC 4.2.1.17). Catalysed by enoyl-CoA hydratase: fadB.
11) (S)-3-Hydroxydodecanoyl-CoA <=> 3-Oxododecanoyl-CoA. (S)-3-Hydroxydodecanoyl-CoA + NAD+ <=> 3-Oxododecanoyl-CoA + NADH + H+ (R04741, EC 1.1.1.35). Catalysed by 3-hydroxyacyl-CoA dehydrogenase: fadN.
12) 3-Oxododecanoyl-CoA <=> Decanoyl-CoA + Acetyl-CoA. Decanoyl-CoA + Acetyl-CoA <=> CoA + 3-Oxododecanoyl-CoA (R04742, EC 2.3.1.16). Catalysed by acetyl-CoA acyltransferase: fadA.
13) Decanoyl-CoA <=> trans-Dec-2-enoyl-CoA. Reaction R04754. No gene is listed for this step.
14) trans-Dec-2-enoyl-CoA <=> (S)-Hydroxydecanoyl-CoA. (S)-Hydroxydecanoyl-CoA <=> trans-Dec-2-enoyl-CoA + H2O (R04744, EC 4.2.1.17). Catalysed by enoyl-CoA hydratase: fadB.
15) (S)-Hydroxydecanoyl-CoA <=> 3-Oxodecanoyl-CoA. (S)-Hydroxydecanoyl-CoA + NAD+ <=> 3-Oxodecanoyl-CoA + NADH + H+ (R04743, EC 1.1.1.35). Catalysed by 3-hydroxyacyl-CoA dehydrogenase: fadN.
16) 3-Oxodecanoyl-CoA <=> Octanoyl-CoA + Acetyl-CoA. Octanoyl-CoA + Acetyl-CoA <=> CoA + 3-Oxodecanoyl-CoA (R03778, EC 2.3.1.16). Catalysed by acetyl-CoA acyltransferase: fadA.
17) Octanoyl-CoA <=> trans-Oct-2-enoyl-CoA. Reaction R03777. No gene is listed for this step.
18) trans-Oct-2-enoyl-CoA <=> (S)-3-Hydroxyoctanoyl-CoA. (S)-3-Hydroxyoctanoyl-CoA <=> trans-Oct-2-enoyl-CoA + H2O (R04746, EC 4.2.1.17). Catalysed by enoyl-CoA hydratase: fadB.
19) (S)-3-Hydroxyoctanoyl-CoA <=> 3-Oxooctanoyl-CoA. (S)-3-Hydroxyoctanoyl-CoA + NAD+ <=> 3-Oxooctanoyl-CoA + NADH + H+ (R04745, EC 1.1.1.35). Catalysed by 3-hydroxyacyl-CoA dehydrogenase: fadN.
20) 3-Oxooctanoyl-CoA <=> Hexanoyl-CoA + Acetyl-CoA. Hexanoyl-CoA + Acetyl-CoA <=> CoA + 3-Oxooctanoyl-CoA (R04747, EC 2.3.1.16). Catalysed by acetyl-CoA acyltransferase: fadA.
21) Hexanoyl-CoA <=> trans-Hex-2-enoyl-CoA. Reaction R04751. No gene is listed for this step.
22) trans-Hex-2-enoyl-CoA <=> (S)-Hydroxyhexanoyl-CoA. Reaction R04749. No gene is listed for this step.
23) (S)-Hydroxyhexanoyl-CoA <=> 3-Oxohexanoyl-CoA. (S)-Hydroxyhexanoyl-CoA + NAD+ <=> 3-Oxohexanoyl-CoA + NADH + H+ (R04748, EC 1.1.1.35). Catalysed by 3-hydroxyacyl-CoA dehydrogenase: fadN.
24) 3-Oxohexanoyl-CoA <=> Butanoyl-CoA + Acetyl-CoA. Acetyl-CoA + Butanoyl-CoA <=> CoA + 3-Oxohexanoyl-CoA (R01177, EC 2.3.1.16, 2.3.1.9). Catalysed by acetyl-CoA C-acetyltransferase: yhfS (BAMTA208_04850), mmgA (BAMTA208_12390); acetyl-CoA acyltransferase: fadA.
25) Butanoyl-CoA <=> Crotonoyl-CoA. Reaction R01175. No gene is listed for this step.
26) Crotonoyl-CoA <=> (S)-3-Hydroxybutanoyl-CoA. (S)-3-Hydroxybutanoyl-CoA <=> Crotonoyl-CoA + H2O (R03026, EC 4.2.1.150, 4.2.1.17). Catalysed by short-chain-enoyl-CoA hydratase: yngF (BAMTA208_07860); enoyl-CoA hydratase: fadB.
27) (S)-3-Hydroxybutanoyl-CoA <=> Acetoacetyl-CoA. (S)-3-Hydroxybutanoyl-CoA + NAD+ <=> Acetoacetyl-CoA + NADH + H+ (R01975, EC 1.1.1.35). Catalysed by 3-hydroxyacyl-CoA dehydrogenase: fadN.
28) Acetoacetyl-CoA <=> Acetyl-CoA. 2 Acetyl-CoA <=> CoA + Acetoacetyl-CoA (R00238, EC 2.3.1.16, 2.3.1.9). Catalysed by acetyl-CoA C-acetyltransferase: yhfS, mmgA; acetyl-CoA acyltransferase: fadA.

[Heme biosynthesis, plants and bacteria, glutamate => heme (module M00121, partly present)]
1) L-Glutamate <=> L-Glutamyl-tRNA(Glu). tRNA(Glu) + L-Glutamate + ATP <=> L-Glutamyl-tRNA(Glu) + Diphosphate + AMP (R05578, EC 6.1.1.24). Catalysed by nondiscriminating glutamyl-tRNA synthetase: gltX (BAMTA208_00465).
